Purine metabolism - Bacillus subtilis subsp. subtilis AG1839
KEGG pathway bsut00230
Organism: Bacillus subtilis subsp. subtilis AG1839 (Prokaryotes > Bacteria > Bacilli > Bacillus)
Genes are placed on KEGG's reference pathway by orthology. The organism may not use every step.
Class: Metabolism > Nucleotide metabolism

## De novo purine biosynthesis, PRPP + glutamine => IMP (module M00048, complete in this genome)
Step 1: 5-Phospho-alpha-D-ribose 1-diphosphate + L-Glutamine => 5-Phosphoribosylamine. 5-Phosphoribosylamine + Diphosphate + L-Glutamate <=> L-Glutamine + 5-Phospho-alpha-D-ribose 1-diphosphate + H2O (R01072, EC 2.4.2.14). Catalysed by amidophosphoribosyltransferase: purF (BSUB_00718).
Step 2: 5-Phosphoribosylamine => 5'-Phosphoribosylglycinamide. ATP + 5-Phosphoribosylamine + Glycine <=> ADP + Orthophosphate + 5'-Phosphoribosylglycinamide (R04144, EC 6.3.4.13). Catalysed by phosphoribosylamine---glycine ligase: purD (BSUB_00722).
Step 3: 5'-Phosphoribosylglycinamide => 5'-Phosphoribosyl-N-formylglycinamide. 10-Formyltetrahydrofolate + 5'-Phosphoribosylglycinamide <=> Tetrahydrofolate + 5'-Phosphoribosyl-N-formylglycinamide (R04325, EC 2.1.2.2). Catalysed by phosphoribosylglycinamide formyltransferase 1: purN (BSUB_00720). Alternatively: Formate + ATP + 5'-Phosphoribosylglycinamide <=> ADP + Orthophosphate + 5'-Phosphoribosyl-N-formylglycinamide (R06974, EC 6.3.1.21). Catalysed by phosphoribosylglycinamide formyltransferase 2: purT (BSUB_00271).
Step 4: 5'-Phosphoribosyl-N-formylglycinamide => 2-(Formamido)-N1-(5'-phosphoribosyl)acetamidine. ATP + 5'-Phosphoribosyl-N-formylglycinamide + L-Glutamine + H2O <=> ADP + Orthophosphate + 2-(Formamido)-N1-(5'-phosphoribosyl)acetamidine + L-Glutamate (R04463, EC 6.3.5.3). Catalysed by phosphoribosylformylglycinamidine synthase subunit PurS: purS (BSUB_00715); phosphoribosylformylglycinamidine synthase subunit PurQ / glutaminase: purQ (BSUB_00716); phosphoribosylformylglycinamidine synthase subunit PurL: purL (BSUB_00717).
Step 5: 2-(Formamido)-N1-(5'-phosphoribosyl)acetamidine => Aminoimidazole ribotide. ATP + 2-(Formamido)-N1-(5'-phosphoribosyl)acetamidine <=> ADP + Orthophosphate + Aminoimidazole ribotide (R04208, EC 6.3.3.1). Catalysed by phosphoribosylformylglycinamidine cyclo-ligase: purM (BSUB_00719).
Step 6: Aminoimidazole ribotide => 5-Carboxyamino-1-(5-phospho-D-ribosyl)imidazole. ATP + Aminoimidazole ribotide + HCO3- <=> ADP + Orthophosphate + 5-Carboxyamino-1-(5-phospho-D-ribosyl)imidazole (R07404, EC 6.3.4.18). Catalysed by 5-(carboxyamino)imidazole ribonucleotide synthase: purK (BSUB_00712).
Step 7: 5-Carboxyamino-1-(5-phospho-D-ribosyl)imidazole <=> 1-(5-Phospho-D-ribosyl)-5-amino-4-imidazolecarboxylate (R07405, EC 5.4.99.18). Catalysed by 5-(carboxyamino)imidazole ribonucleotide mutase: purE (BSUB_00711).
Step 8: 1-(5-Phospho-D-ribosyl)-5-amino-4-imidazolecarboxylate <=> 1-(5'-Phosphoribosyl)-5-amino-4-(N-succinocarboxamide)-imidazole. ATP + 1-(5-Phospho-D-ribosyl)-5-amino-4-imidazolecarboxylate + L-Aspartate <=> ADP + Orthophosphate + 1-(5'-Phosphoribosyl)-5-amino-4-(N-succinocarboxamide)-imidazole (R04591, EC 6.3.2.6). Catalysed by phosphoribosylaminoimidazole-succinocarboxamide synthase: purC (BSUB_00714).
Step 9: 1-(5'-Phosphoribosyl)-5-amino-4-(N-succinocarboxamide)-imidazole <=> 1-(5'-Phosphoribosyl)-5-amino-4-imidazolecarboxamide. 1-(5'-Phosphoribosyl)-5-amino-4-(N-succinocarboxamide)-imidazole <=> Fumarate + 1-(5'-Phosphoribosyl)-5-amino-4-imidazolecarboxamide (R04559, EC 4.3.2.2). Catalysed by adenylosuccinate lyase: purB (BSUB_00713).
Step 10: 1-(5'-Phosphoribosyl)-5-amino-4-imidazolecarboxamide => 1-(5'-Phosphoribosyl)-5-formamido-4-imidazolecarboxamide. 10-Formyltetrahydrofolate + 1-(5'-Phosphoribosyl)-5-amino-4-imidazolecarboxamide <=> Tetrahydrofolate + 1-(5'-Phosphoribosyl)-5-formamido-4-imidazolecarboxamide (R04560, EC 2.1.2.3). Catalysed by phosphoribosylaminoimidazolecarboxamide formyltransferase / IMP cyclohydrolase: purH (BSUB_00721).
Step 11: 1-(5'-Phosphoribosyl)-5-formamido-4-imidazolecarboxamide <=> IMP. IMP + H2O <=> 1-(5'-Phosphoribosyl)-5-formamido-4-imidazolecarboxamide (R01127, EC 3.5.4.10). Catalysed by phosphoribosylaminoimidazolecarboxamide formyltransferase / IMP cyclohydrolase: purH.

## Adenine ribonucleotide degradation, AMP => Urate (module M00958, complete in this genome)
Step 1: AMP => IMP. Reaction R00181. No gene is listed for this step.
Step 2: IMP => Inosine. IMP + H2O <=> Inosine + Orthophosphate (R01126, EC 3.1.3.5). Catalysed by 2',3'-cyclic-nucleotide 2'-phosphodiesterase / 3'-nucleotidase / 5'-nucleotidase: yfkN (BSUB_00858).
Step 3: From the substrate of step 1: AMP => Adenosine. AMP + H2O <=> Adenosine + Orthophosphate (R00183, EC 3.1.3.5). Catalysed by 2',3'-cyclic-nucleotide 2'-phosphodiesterase / 3'-nucleotidase / 5'-nucleotidase: yfkN.
Step 4: Adenosine => Inosine. Adenosine + H2O <=> Inosine + Ammonia (R01560, EC 3.5.4.4). Catalysed by purine-nucleoside/S-methyl-5'-thioadenosine phosphorylase / adenosine deaminase: BSUB_01667.
Step 5: Inosine <=> Hypoxanthine. Inosine + Orthophosphate <=> Hypoxanthine + alpha-D-Ribose 1-phosphate (R01863, EC 2.4.2.1). Catalysed by purine-nucleoside phosphorylase: pupG (BSUB_02520); purine-nucleoside phosphorylase: deoD (BSUB_02112); purine-nucleoside/S-methyl-5'-thioadenosine phosphorylase / adenosine deaminase: BSUB_01667.
Step 6: Hypoxanthine => Xanthine. Hypoxanthine + NAD+ + H2O <=> Xanthine + NADH + H+ (R01768, EC 1.17.1.4). Catalysed by xanthine dehydrogenase molybdenum-binding subunit: pucD (BSUB_03467); xanthine dehydrogenase FAD-binding subunit: pucC (BSUB_03468); xanthine dehydrogenase iron-sulfur-binding subunit: pucE (BSUB_03466).
Step 7: Xanthine => Urate. Xanthine + NAD+ + H2O <=> Urate + NADH + H+ (R02103, EC 1.17.1.4). Catalysed by xanthine dehydrogenase molybdenum-binding subunit: pucD; xanthine dehydrogenase FAD-binding subunit: pucC; xanthine dehydrogenase iron-sulfur-binding subunit: pucE.

## Guanine ribonucleotide biosynthesis, IMP => GDP,GTP (module M00050, complete in this genome)
Step 1: IMP => Xanthosine 5'-phosphate. IMP + NAD+ + H2O <=> Xanthosine 5'-phosphate + NADH + H+ (R01130, EC 1.1.1.205). Catalysed by IMP dehydrogenase: guaB (BSUB_00014).
Step 2: Xanthosine 5'-phosphate => GMP. ATP + Xanthosine 5'-phosphate + Ammonia <=> AMP + Diphosphate + GMP (R01230, EC 6.3.5.2). Catalysed by GMP synthase (glutamine-hydrolysing): guaA (BSUB_00705). Alternatively: ATP + Xanthosine 5'-phosphate + L-Glutamine + H2O <=> AMP + Diphosphate + GMP + L-Glutamate (R01231, EC 6.3.5.2). Catalysed by GMP synthase (glutamine-hydrolysing): guaA.
Step 3: GMP <=> GDP. ATP + GMP <=> ADP + GDP (R00332, EC 2.7.4.8). Catalysed by guanylate kinase: gmk (BSUB_01699).
Step 4: GDP <=> GTP. ATP + GDP <=> ADP + GTP (R00330, EC 2.7.4.6). Catalysed by nucleoside-diphosphate kinase: ndk (BSUB_02440).

## Adenine ribonucleotide biosynthesis, IMP => ADP,ATP (module M00049, complete in this genome)
Step 1: IMP => N6-(1,2-Dicarboxyethyl)-AMP. GTP + IMP + L-Aspartate <=> GDP + Orthophosphate + N6-(1,2-Dicarboxyethyl)-AMP (R01135, EC 6.3.4.4). Catalysed by adenylosuccinate synthase: purA (BSUB_04293).
Step 2: N6-(1,2-Dicarboxyethyl)-AMP => AMP. N6-(1,2-Dicarboxyethyl)-AMP <=> Fumarate + AMP (R01083, EC 4.3.2.2). Catalysed by adenylosuccinate lyase: purB.
Step 3: AMP <=> ADP. ATP + AMP <=> 2 ADP (R00127, EC 2.7.4.3). Catalysed by adenylate kinase: adk (BSUB_00165).
Step 4: ADP <=> ATP. ATP + NDP <=> ADP + Nucleoside triphosphate (R00331, EC 2.7.4.6). Catalysed by nucleoside-diphosphate kinase: ndk.

## Deoxyribonucleotide biosynthesis, ADP/GDP/CDP/UDP => dATP/dGTP/dCTP/dUTP (module M00053, complete in this genome)
Step 1: ADP => dADP. dADP + Thioredoxin disulfide + H2O <=> Thioredoxin + ADP (R02017, EC 1.17.4.1). Catalysed by ribonucleoside-diphosphate reductase alpha chain: nrdE (BSUB_01869), nrdEB (BSUB_02162); ribonucleoside-diphosphate reductase beta chain: nrdF (BSUB_01870), nrdFB (BSUB_02159).
Step 2: dADP <=> dATP. ATP + dADP <=> ADP + dATP (R01137, EC 2.7.4.6). Catalysed by nucleoside-diphosphate kinase: ndk.
Step 3: New starting compound: GDP => dGDP. dGDP + Thioredoxin disulfide + H2O <=> GDP + Thioredoxin (R02019, EC 1.17.4.1). Catalysed by ribonucleoside-diphosphate reductase alpha chain: nrdE, nrdEB; ribonucleoside-diphosphate reductase beta chain: nrdF, nrdFB.
Step 4: dGDP <=> dGTP. ATP + dGDP <=> ADP + dGTP (R01857, EC 2.7.4.6). Catalysed by nucleoside-diphosphate kinase: ndk.
Step 5: New starting compound: CDP => dCDP. dCDP + Thioredoxin disulfide + H2O <=> Thioredoxin + CDP (R02024, EC 1.17.4.1). Catalysed by ribonucleoside-diphosphate reductase alpha chain: nrdE, nrdEB; ribonucleoside-diphosphate reductase beta chain: nrdF, nrdFB.
Step 6: dCDP => dCTP. ATP + dCDP <=> ADP + dCTP (R02326, EC 2.7.4.6). Catalysed by nucleoside-diphosphate kinase: ndk.
Step 7: New starting compound: UDP => dUDP. dUDP + Thioredoxin disulfide + H2O <=> Thioredoxin + UDP (R02018, EC 1.17.4.1). Catalysed by ribonucleoside-diphosphate reductase alpha chain: nrdE, nrdEB; ribonucleoside-diphosphate reductase beta chain: nrdF, nrdFB.
Step 8: dUDP => dUTP. ATP + dUDP <=> ADP + dUTP (R02331, EC 2.7.4.6). Catalysed by nucleoside-diphosphate kinase: ndk.

## Guanine ribonucleotide degradation, GMP => Urate (module M00959, complete in this genome)
Step 1: GMP => Guanosine. GMP + H2O <=> Guanosine + Orthophosphate (R01227, EC 3.1.3.5). Catalysed by 2',3'-cyclic-nucleotide 2'-phosphodiesterase / 3'-nucleotidase / 5'-nucleotidase: yfkN.
Step 2: Guanosine <=> Guanine. Guanosine + Orthophosphate <=> Guanine + alpha-D-Ribose 1-phosphate (R02147, EC 2.4.2.1). Catalysed by purine-nucleoside phosphorylase: pupG; purine-nucleoside phosphorylase: deoD; purine-nucleoside/S-methyl-5'-thioadenosine phosphorylase / adenosine deaminase: BSUB_01667.
Step 3: Guanine => Xanthine. Guanine + H2O <=> Xanthine + Ammonia (R01676, EC 3.5.4.3). Catalysed by guanine deaminase: guaD (BSUB_01435).
Step 4: Xanthine => Urate. Reaction R02103 (pucD, pucC, pucE), as in step 7 of module M00958.

## Purine degradation, xanthine => urea (module M00546, partly present)
Step 1: Xanthine => Urate. Reaction R02103 (pucD, pucC, pucE), as in step 7 of module M00958.
Step 2: Urate => 5-Hydroxyisourate. Urate + Oxygen + H2O <=> 5-Hydroxyisourate + Hydrogen peroxide (R02106, EC 1.7.3.3). Catalysed by urate oxidase / 2-oxo-4-hydroxy-4-carboxy-5-ureidoimidazoline decarboxylase: pucL (BSUB_03463).
Step 3: 5-Hydroxyisourate => 5-Hydroxy-2-oxo-4-ureido-2,5-dihydro-1H-imidazole-5-carboxylate. 5-Hydroxyisourate + H2O <=> 5-Hydroxy-2-oxo-4-ureido-2,5-dihydro-1H-imidazole-5-carboxylate (R06601, EC 3.5.2.17). Catalysed by 5-hydroxyisourate hydrolase: pucM (BSUB_03464).
Step 4: 5-Hydroxy-2-oxo-4-ureido-2,5-dihydro-1H-imidazole-5-carboxylate => (S)-Allantoin. 5-Hydroxy-2-oxo-4-ureido-2,5-dihydro-1H-imidazole-5-carboxylate <=> (S)-Allantoin + CO2 (R06604, EC 4.1.1.97). Catalysed by urate oxidase / 2-oxo-4-hydroxy-4-carboxy-5-ureidoimidazoline decarboxylase: pucL.
Step 5: (S)-Allantoin <=> Allantoate. (S)-Allantoin + H2O <=> Allantoate (R02425, EC 3.5.2.5). Catalysed by allantoinase: pucH (BSUB_03459).
Step 6: Allantoate <=> Urea. Reaction R02422. No gene is listed for this step.

## Further reactions
* D-Ribose 5-phosphate => 5-Phospho-alpha-D-ribose 1-diphosphate. ATP + D-Ribose 5-phosphate <=> AMP + 5-Phospho-alpha-D-ribose 1-diphosphate (R01049, EC 2.7.6.1). Catalysed by ribose-phosphate pyrophosphokinase: prs (BSUB_00062).
* 1-(5'-Phosphoribosyl)-5-amino-4-imidazolecarboxamide <=> 5-Amino-4-imidazolecarboxyamide. 1-(5'-Phosphoribosyl)-5-amino-4-imidazolecarboxamide + Diphosphate <=> 5-Amino-4-imidazolecarboxyamide + 5-Phospho-alpha-D-ribose 1-diphosphate (R04378, EC 2.4.2.7). Catalysed by adenine phosphoribosyltransferase: apt (BSUB_02945).
* Adenine => Hypoxanthine. Adenine + H2O <=> Hypoxanthine + Ammonia (R01244, EC 3.5.4.2). Catalysed by adenine deaminase: yerA (BSUB_00726), adeC (BSUB_01579).
* Hypoxanthine => IMP. IMP + Diphosphate <=> Hypoxanthine + 5-Phospho-alpha-D-ribose 1-diphosphate (R01132, EC 2.4.2.8). Catalysed by hypoxanthine phosphoribosyltransferase: hprT (BSUB_00081).
* Adenine <=> Deoxyadenosine. Deoxyadenosine + Orthophosphate <=> Adenine + 2-Deoxy-D-ribose 1-phosphate (R02557, EC 2.4.2.1). Catalysed by purine-nucleoside phosphorylase: pupG; purine-nucleoside phosphorylase: deoD.
* Deoxyadenosine => dAMP. ATP + Deoxyadenosine <=> ADP + dAMP (R02089, EC 2.7.1.76). Catalysed by deoxyadenosine/deoxycytidine kinase: dck (BSUB_00020).
* dAMP <=> dADP. ATP + dAMP <=> ADP + dADP (R01547, EC 2.7.4.3). Catalysed by adenylate kinase: adk.
* dAMP <=> Deoxyadenosine. dAMP + H2O <=> Deoxyadenosine + Orthophosphate (R02088, EC 3.1.3.5). Catalysed by 2',3'-cyclic-nucleotide 2'-phosphodiesterase / 3'-nucleotidase / 5'-nucleotidase: yfkN.
* Deoxyinosine <=> Hypoxanthine. Deoxyinosine + Orthophosphate <=> Hypoxanthine + 2-Deoxy-D-ribose 1-phosphate (R02748, EC 2.4.2.1). Catalysed by purine-nucleoside phosphorylase: pupG; purine-nucleoside phosphorylase: deoD.
* AMP <=> Adenine. AMP + Diphosphate <=> Adenine + 5-Phospho-alpha-D-ribose 1-diphosphate (R00190, EC 2.4.2.7). Catalysed by adenine phosphoribosyltransferase: apt.
* Adenosine <=> Adenine. Adenosine + Orthophosphate <=> Adenine + alpha-D-Ribose 1-phosphate (R01561, EC 2.4.2.1). Catalysed by purine-nucleoside phosphorylase: pupG; purine-nucleoside phosphorylase: deoD; purine-nucleoside/S-methyl-5'-thioadenosine phosphorylase / adenosine deaminase: BSUB_01667.
* Xanthine => Xanthosine 5'-phosphate. Xanthosine 5'-phosphate + Diphosphate <=> Xanthine + 5-Phospho-alpha-D-ribose 1-diphosphate (R02142, EC 2.4.2.22, 2.4.2.8). Catalysed by hypoxanthine phosphoribosyltransferase: hprT; xanthine phosphoribosyltransferase: xpt (BSUB_02373).
* Xanthosine 5'-phosphate => Xanthosine. Xanthosine 5'-phosphate + H2O <=> Xanthosine + Orthophosphate (R02719, EC 3.1.3.5). Catalysed by 2',3'-cyclic-nucleotide 2'-phosphodiesterase / 3'-nucleotidase / 5'-nucleotidase: yfkN.
* Xanthosine <=> Xanthine. Xanthosine + Orthophosphate <=> Xanthine + alpha-D-Ribose 1-phosphate (R02297, EC 2.4.2.1). Catalysed by purine-nucleoside phosphorylase: pupG; purine-nucleoside phosphorylase: deoD.
* Allantoate => (S)-Ureidoglycine. Allantoate + H2O <=> (S)-Ureidoglycine + Ammonia + CO2 (R02423, EC 3.5.3.9). Catalysed by allantoate deiminase: pucF (BSUB_03472).
* Urea => HCO3- + Ammonia. Urea + 2 H2O <=> HCO3- + 2 Ammonia (R13420, EC 3.5.1.5). Catalysed by urease subunit alpha: ureC (BSUB_03898); urease subunit beta: ureB (BSUB_03899); urease subunit gamma: ureA (BSUB_03900).
* (S)-Ureidoglycine => Glycine + Oxalureate. (S)-Ureidoglycine + Glyoxylate <=> Glycine + Oxalureate (R10908, EC 2.6.1.112). Catalysed by (S)-ureidoglycine---glyoxylate transaminase: pucG (BSUB_03471).
* P1,P4-Bis(5'-adenosyl)tetraphosphate => ADP. P1,P4-Bis(5'-adenosyl)tetraphosphate + H2O <=> 2 ADP (R00125, EC 3.6.1.41). Catalysed by bis(5'-nucleosyl)-tetraphosphatase (symmetrical): yqeK (BSUB_02741).
* GMP => IMP. IMP + Ammonia + NADP+ <=> GMP + NADPH + H+ (R01134, EC 1.7.1.7). Catalysed by GMP reductase: guaC (BSUB_03431).
* Guanine => GMP. GMP + Diphosphate <=> Guanine + 5-Phospho-alpha-D-ribose 1-diphosphate (R01229, EC 2.4.2.22, 2.4.2.8). Catalysed by hypoxanthine phosphoribosyltransferase: hprT; xanthine phosphoribosyltransferase: xpt.
* dGTP => dGMP. dGTP + H2O <=> dGMP + Diphosphate (R01855, EC 3.6.1.-). Catalysed by XTP/dITP diphosphohydrolase: ysnA (BSUB_03024).
* dGMP <=> Deoxyguanosine. dGMP + H2O <=> Deoxyguanosine + Orthophosphate (R01968, EC 3.1.3.5). Catalysed by 2',3'-cyclic-nucleotide 2'-phosphodiesterase / 3'-nucleotidase / 5'-nucleotidase: yfkN.
* Deoxyguanosine <=> dGMP. ATP + Deoxyguanosine <=> ADP + dGMP (R01967, EC 2.7.1.113). Catalysed by deoxyguanosine kinase: dgk (BSUB_00021).
* dGMP <=> dGDP. ATP + dGMP <=> ADP + dGDP (R02090, EC 2.7.4.8). Catalysed by guanylate kinase: gmk.
* N6-Succino-2-amino-2'-deoxyadenylate => dZMP. N6-Succino-2-amino-2'-deoxyadenylate <=> dZMP + Fumarate (R12851, EC 4.3.2.2). Catalysed by adenylosuccinate lyase: purB.
* dZMP => dZDP. dZMP + ATP <=> dZDP + ADP (R12852, EC 2.7.4.8). Catalysed by guanylate kinase: gmk.
* dZDP => dZTP. dZDP + ATP <=> dZTP + ADP (R12853, EC 2.7.4.6). Catalysed by nucleoside-diphosphate kinase: ndk.
* Deoxyguanosine <=> Guanine. Deoxyguanosine + Orthophosphate <=> Guanine + 2-Deoxy-D-ribose 1-phosphate (R01969, EC 2.4.2.1). Catalysed by purine-nucleoside phosphorylase: pupG; purine-nucleoside phosphorylase: deoD.
* GTP => Guanosine 3'-diphosphate 5'-triphosphate. ATP + GTP <=> AMP + Guanosine 3'-diphosphate 5'-triphosphate (R00429, EC 2.7.6.5). Catalysed by GTP diphosphokinase / guanosine-3',5'-bis(diphosphate) 3'-diphosphatase: relA (BSUB_02944); GTP pyrophosphokinase: yjbM (BSUB_01262), ywaC (BSUB_04086).
* Guanosine 3',5'-bis(diphosphate) <=> GDP. Guanosine 3',5'-bis(diphosphate) + H2O <=> GDP + Diphosphate (R00336, EC 3.1.7.2). Catalysed by GTP diphosphokinase / guanosine-3',5'-bis(diphosphate) 3'-diphosphatase: relA.
* IDP <=> ITP. ATP + IDP <=> ADP + ITP (R00722, EC 2.7.4.6). Catalysed by nucleoside-diphosphate kinase: ndk.
* ITP => IMP. ITP + H2O <=> IMP + Diphosphate (R00720, EC 3.6.1.66). Catalysed by XTP/dITP diphosphohydrolase: ysnA.
* ADP-ribose => D-Ribose 5-phosphate. ADP-ribose + H2O <=> AMP + D-Ribose 5-phosphate (R01054, EC 3.6.1.13, 3.6.1.-). Catalysed by ADP-ribose diphosphatase: nudF (BSUB_02533).
* alpha-D-Ribose 1-phosphate <=> D-Ribose 5-phosphate (R01057, EC 5.4.2.2, 5.4.2.7). Catalysed by phosphoglucomutase: pgcA (BSUB_01026); phosphopentomutase: drm (BSUB_02521).
* XTP => Xanthosine 5'-phosphate. XTP + H2O <=> Xanthosine 5'-phosphate + Diphosphate (R02720, EC 3.6.1.66). Catalysed by XTP/dITP diphosphohydrolase: ysnA.
* dIDP <=> dITP. ATP + dIDP <=> ADP + dITP (R03530, EC 2.7.4.6). Catalysed by nucleoside-diphosphate kinase: ndk.
* dITP => 2'-Deoxyinosine 5'-phosphate. dITP + H2O <=> 2'-Deoxyinosine 5'-phosphate + Diphosphate (R03531, EC 3.6.1.66). Catalysed by XTP/dITP diphosphohydrolase: ysnA.
* 2',3'-Cyclic AMP => 3'-AMP. 2',3'-Cyclic AMP + H2O <=> 3'-AMP (R03537, EC 3.1.4.16). Catalysed by 2',3'-cyclic-nucleotide 2'-phosphodiesterase / 3'-nucleotidase / 5'-nucleotidase: yfkN; 2',3'-cyclic-nucleotide 2'-phosphodiesterase: BSUB_01828.
* 3'-AMP => Adenosine. 3'-AMP + H2O <=> Adenosine + Orthophosphate (R01562, EC 3.1.3.6). Catalysed by 2',3'-cyclic-nucleotide 2'-phosphodiesterase / 3'-nucleotidase / 5'-nucleotidase: yfkN.
* 2',3'-Cyclic GMP => Guanosine 3'-phosphate. 2',3'-Cyclic GMP + H2O <=> Guanosine 3'-phosphate (R05135, EC 3.1.4.16). Catalysed by 2',3'-cyclic-nucleotide 2'-phosphodiesterase / 3'-nucleotidase / 5'-nucleotidase: yfkN; 2',3'-cyclic-nucleotide 2'-phosphodiesterase: BSUB_01828.
* Guanosine 3'-phosphate => Guanosine. Guanosine 3'-phosphate + H2O <=> Guanosine + Orthophosphate (R02148, EC 3.1.3.6). Catalysed by 2',3'-cyclic-nucleotide 2'-phosphodiesterase / 3'-nucleotidase / 5'-nucleotidase: yfkN.
* Sulfate => Adenylyl sulfate. ATP + Sulfate <=> Diphosphate + Adenylyl sulfate (R00529, EC 2.7.7.4). Catalysed by sulfate adenylyltransferase: yitA (BSUB_01189), sat (BSUB_01690).
* Adenylyl sulfate => 3'-Phosphoadenylyl sulfate. ATP + Adenylyl sulfate <=> ADP + 3'-Phosphoadenylyl sulfate (R00509, EC 2.7.1.25). Catalysed by adenylylsulfate kinase: yisZ (BSUB_01188), cysC (BSUB_01691).

## Modules complete in this genome
* De novo purine biosynthesis, PRPP + glutamine => IMP (M00048)
* Adenine ribonucleotide biosynthesis, IMP => ADP,ATP (M00049)
* Guanine ribonucleotide biosynthesis, IMP => GDP,GTP (M00050)
* Deoxyribonucleotide biosynthesis, ADP/GDP/CDP/UDP => dATP/dGTP/dCTP/dUTP (M00053)
* PRPP biosynthesis, ribose-5P => PRPP (M00005)
* Guanine ribonucleotide degradation, GMP => Urate (M00959)
* Adenine ribonucleotide degradation, AMP => Urate (M00958)
